filtered-Reactions.tbl (DriesClose/Validation-PaRMMoSaHN): L-arginine biosynthesis III (via N-acetyl-L-citrulline)
Organism: an organism or community that the file does not name
8 reactions and 8 genes.

1. hydrogen-carbonate:L-glutamine amido-ligase (ADP-forming, carbamate-phosphorylating) (rxn00414_c0), EC 6.3.5.5, 2.7.2.9
   H2O + 2 ATP + L-Glutamine + H2CO3 → Phosphate + 2 H+ + 2 ADP + L-Glutamate + Carbamoylphosphate  (cytosol)
   Genes: KDHFCO_04675 and KDHFCO_05715

2. Acetyl-CoA:L-glutamate N-acetyltransferase (rxn00192_c0), EC 2.3.1.1
   L-Glutamate + Acetyl-CoA → H+ + CoA + N-Acetyl-L-glutamate  (cytosol)
   Genes: KDHFCO_09130

3. ATP:N-acetyl-L-glutamate 5-phosphotransferase (rxn01917_c0), EC 2.7.2.8
   ATP + N-Acetyl-L-glutamate ⇌ ADP + n-acetylglutamyl-phosphate  (cytosol)
   Genes: KDHFCO_09120

4. N-acetyl-L-glutamate-5-semialdehyde:NADP+ 5-oxidoreductase (phosphrylating) (rxn02465_c0), EC 1.2.1.38
   Phosphate + NADP + 2-Acetamido-5-oxopentanoate ⇌ H+ + NADPH + n-acetylglutamyl-phosphate  (cytosol)
   Genes: KDHFCO_09135

5. N2-Acetyl-L-ornithine:2-oxoglutarate aminotransferase (rxn01637_c0), EC 2.6.1.11, 2.6.1.69
   2-Oxoglutarate + N-Acetylornithine ⇌ L-Glutamate + 2-Acetamido-5-oxopentanoate  (cytosol)
   Genes: KDHFCO_09125

6. L-Citrulline:L-aspartate ligase (AMP-forming) (rxn01434_c0), EC 6.3.4.5
   ATP + Citrulline + L-Aspartate → PPi + 2 H+ + AMP + L-Argininosuccinate  (cytosol)
   Genes: KDHFCO_00740

7. 2-(Nomega-L-arginino)succinate arginine-lyase (fumarate-forming) (rxn00802_c0), EC 4.3.2.1
   L-Argininosuccinate ⇌ L-Arginine + Fumarate  (cytosol)
   Genes: KDHFCO_00745

8. rxn07456 (rxn07456_c0), EC 6.3.5.5, 2.7.2.9
   2 ATP + NH3 + H2CO3 → Phosphate + 2 H+ + 2 ADP + Carbamoylphosphate  (cytosol)
   Genes: KDHFCO_04675 and KDHFCO_05715